One subsystem of E. coli iJR904 (bioasp/meneco-pp), a genome-scale metabolic model of an organism or community that the file does not name: 9 reactions.
The model file names no subsystems; reactions are grouped by the subsystem or pathway that their identifiers have in BiGG, VMH, KEGG or MetaCyc, so a group may be only a fragment of its pathway.

reaction | equation | compartment | EC | gene rule | PMID
D-serine dehydrogenase | NADP+ + ser-D <-> H+ + NADPH + 2-Aminomalonate semialdehyde | cytosol | - | - | -
L-serine dehydrogenase | NADP+ + ser-L <-> H+ + NADPH + 2-Aminomalonate semialdehyde | cytosol | 1.1.1.276 | - | -
N-methyltryptophan oxidase | N-Methyltryptophan + H2O + O2 -> trp-L + Hydrogen peroxide + Formaldehyde | cytosol | 1.5.3.2 | - | -
Phosphoserine transaminase | 3-Phosphohydroxypyruvate + glu-L -> 2-Oxoglutarate + pser-L | cytosol | 2.6.1.52 | - | -
Phosphoserine phosphatase (L-serine) | H2O + pser-L -> ser-L + Phosphate | cytosol | 3.1.3.3 | - | -
Phospho-L-serine phosphatase (periplasmic) | H2O + pser-L -> Phosphate + ser-L | periplasm | 3.1.3.3 | - | -
Sarcosine oxidase | H2O + O2 + Sarcosine C3H7NO2 -> Hydrogen peroxide + Formaldehyde + Glycine | cytosol | 1.5.3.1 | - | -
D-serine deaminase | ser-D -> Pyruvate + Ammonium | cytosol | 4.3.1.18 | - | -
L-threonine dehydrogenase | NAD+ + thr-L -> L-2-Amino-3-oxobutanoate + H+ + NADH | cytosol | 1.1.1.103 | - | -

Subsystem: Glycine and Serine Metabolism